Alcanivorax-pacificus (paromita98/RECONSTRUCTION-OF-GENOME-SCALE-METABOLIC-MODEL): cardiolipin biosynthesis I
Organism: Isoalcanivorax pacificus
33 reactions.

reaction | equation | compartment | EC | gene rule | PMID
rxn06045_c0: CDPdiacylglycerol:sn-glycerol-3-phosphate 3-phosphatidyltransferase | Glycerol-3-phosphate + CDP-diacylglycerol <=> CMP + Phosphatidylglycerophosphate | cytosol | 2.7.8.5 | - | -
rxn06080_c0: Phosphatidylglycerophosphate phosphohydrolase | H2O + Phosphatidylglycerophosphate => Phosphate + H+ + Phosphatidylglycerol | cytosol | 3.1.3.27 | - | -
rxn10107_c0: Phosphatidylglycerol phosphate phosphatase (Ecoli) | H2O + Phosphatidylglycerophosphate => Phosphate + H+ + Phospatidylglycerol (Ecoli) | cytosol | 3.1.3.27 | - | -
rxn09108_c0: Phosphatidylglycerol synthase (n-C12:0) | Glycerol-3-phosphate + CDP-1,2-didodecanoylglycerol => CMP + Phosphatidylglycerophosphate didodecanoyl | cytosol | 2.7.8.5 | - | -
rxn09101_c0: phosphatidylglycerol phosphate phosphatase (n-C14:0) | H2O + Phosphatidylglycerophosphate didodecanoyl => Phosphate + H+ + Phosphatidylglycerol didodecanoyl | cytosol | 3.1.3.27 | - | -
rxn09109_c0: Phosphatidylglycerol synthase (n-C14:0) | Glycerol-3-phosphate + CDP-1,2-ditetradecanoylglycerol => CMP + Phosphatidylglycerophosphate ditetradecanoyl | cytosol | 2.7.8.5 | - | -
rxn09102_c0: phosphatidylglycerol phosphate phosphatase (n-C14:0) | H2O + Phosphatidylglycerophosphate ditetradecanoyl => Phosphate + H+ + Phosphatidylglycerol ditetradecanoyl | cytosol | 3.1.3.27 | - | -
rxn09110_c0: Phosphatidylglycerol synthase (n-C14:1) | Glycerol-3-phosphate + CDP-1,2-ditetradec-7-enoylglycerol => CMP + Phosphatidylglycerophosphate ditetradec-7-enoyl | cytosol | 2.7.8.5 | - | -
rxn09103_c0: phosphatidylglycerol phosphate phosphatase (n-C14:1) | H2O + Phosphatidylglycerophosphate ditetradec-7-enoyl => Phosphate + H+ + Phosphatidylglycerol ditetradec-7-enoyl | cytosol | 3.1.3.27 | - | -
rxn09111_c0: Phosphatidylglycerol synthase (n-C16:0) | Glycerol-3-phosphate + CDP-1,2-dihexadecanoylglycerol => CMP + Phosphatidylglycerophosphate dihexadecanoyl | cytosol | 2.7.8.5 | - | -
rxn09104_c0: phosphatidylglycerol phosphate phosphatase (n-C16:0) | H2O + Phosphatidylglycerophosphate dihexadecanoyl => Phosphate + H+ + Phosphatidylglycerol dihexadecanoyl | cytosol | 3.1.3.27 | - | -
rxn09112_c0: Phosphatidylglycerol synthase (n-C16:1) | Glycerol-3-phosphate + CDP-1,2-dihexadec-9-enoylglycerol => CMP + Phosphatidylglycerophosphate dihexadec-9-enoyl | cytosol | 2.7.8.5 | - | -
rxn09105_c0: phosphatidylglycerol phosphate phosphatase (n-C16:1) | H2O + Phosphatidylglycerophosphate dihexadec-9-enoyl => Phosphate + H+ + Phosphatidylglycerol dihexadec-9-enoyl | cytosol | 3.1.3.27 | - | -
rxn09113_c0: Phosphatidylglycerol synthase (n-C18:0) | Glycerol-3-phosphate + CDP-1,2-dioctadecanoylglycerol => CMP + Phosphatidylglycerophosphate dioctadecanoyl | cytosol | 2.7.8.5 | - | -
rxn09106_c0: phosphatidylglycerol phosphate phosphatase (n-C18:0) | H2O + Phosphatidylglycerophosphate dioctadecanoyl => Phosphate + H+ + Phosphatidylglycerol dioctadecanoyl | cytosol | 3.1.3.27 | - | -
rxn09114_c0: Phosphatidylglycerol synthase (n-C18:1) | Glycerol-3-phosphate + CDP-1,2-dioctadec-11-enoylglycerol => CMP + Phosphatidylglycerophosphate dioctadec-11-enoyl | cytosol | 2.7.8.5 | - | -
rxn09107_c0: phosphatidylglycerol phosphate phosphatase (n-C18:1) | H2O + Phosphatidylglycerophosphate dioctadec-11-enoyl => Phosphate + H+ + Phosphatidylglycerol dioctadec-11-enoyl | cytosol | 3.1.3.27 | - | -
rxn10259_c0: isoheptadecanoyl-CDPdiacylglycerol:sn-glycerol-3-phosphate 3-phosphatidyltransferase | Glycerol-3-phosphate + CDP-1,2-diisoheptadecanoylglycerol <=> CMP + Diisoheptadecanoylphosphatidylglycerophosphate | cytosol | 2.7.8.5 | - | -
rxn10265_c0: isoheptadecanoyl-Phosphatidylglycerophosphate phosphohydrolase | H2O + Diisoheptadecanoylphosphatidylglycerophosphate => Phosphate + H+ + Diisoheptadecanoylphosphatidylglycerol | cytosol | 3.1.3.27 | - | -
rxn10260_c0: anteisoheptadecanoyl-CDPdiacylglycerol:sn-glycerol-3-phosphate 3-phosphatidyltransferase | Glycerol-3-phosphate + CDP-1,2-dianteisoheptadecanoylglycerol <=> CMP + Dianteisoheptadecanoylphosphatidylglycerophosphate | cytosol | 2.7.8.5 | - | -
rxn10266_c0: anteisoheptadecanoyl-Phosphatidylglycerophosphate phosphohydrolase | H2O + Dianteisoheptadecanoylphosphatidylglycerophosphate => Phosphate + H+ + Dianteisoheptadecanoylphosphatidylglycerol | cytosol | 3.1.3.27 | - | -
rxn10261_c0: isotetradecanoyl-CDPdiacylglycerol:sn-glycerol-3-phosphate 3-phosphatidyltransferase | Glycerol-3-phosphate + CDP-1,2-diisotetradecanoylglycerol <=> CMP + Diisotetradecanoylphosphatidylglycerophosphate | cytosol | 2.7.8.5 | - | -
rxn10267_c0: isotetradecanoyl-Phosphatidylglycerophosphate phosphohydrolase | H2O + Diisotetradecanoylphosphatidylglycerophosphate => Phosphate + H+ + Diisotetradecanoylphosphatidylglycerol | cytosol | 3.1.3.27 | - | -
rxn10262_c0: isopentadecanoyl-CDPdiacylglycerol:sn-glycerol-3-phosphate 3-phosphatidyltransferase | Glycerol-3-phosphate + CDP-1,2-diisopentadecanoylglycerol <=> CMP + Diisopentadecanoylphosphatidylglycerophosphate | cytosol | 2.7.8.5 | - | -
rxn10268_c0: isopentadecanoyl-Phosphatidylglycerophosphate phosphohydrolase | H2O + Diisopentadecanoylphosphatidylglycerophosphate => Phosphate + H+ + Diisopentadecanoylphosphatidylglycerol | cytosol | 3.1.3.27 | - | -
rxn10263_c0: anteisopentadecanoyl-CDPdiacylglycerol:sn-glycerol-3-phosphate 3-phosphatidyltransferase | Glycerol-3-phosphate + CDP-1,2-dianteisopentadecanoylglycerol <=> CMP + Dianteisopentadecanoylphosphatidylglycerophosphate | cytosol | 2.7.8.5 | - | -
rxn10269_c0: anteisopentadecanoyl-Phosphatidylglycerophosphate phosphohydrolase | H2O + Dianteisopentadecanoylphosphatidylglycerophosphate => Phosphate + H+ + Dianteisopentadecanoylphosphatidylglycerol | cytosol | 3.1.3.27 | - | -
rxn10264_c0: isohexadecanoyl-CDPdiacylglycerol:sn-glycerol-3-phosphate 3-phosphatidyltransferase | Glycerol-3-phosphate + CDP-1,2-diisohexadecanoylglycerol <=> CMP + Diisohexadecanoylphosphatidylglycerophosphate | cytosol | 2.7.8.5 | - | -
rxn10270_c0: isohexadecanoyl-Phosphatidylglycerophosphate phosphohydrolase | H2O + Diisohexadecanoylphosphatidylglycerophosphate => Phosphate + H+ + Diisohexadecanoylphosphatidylglycerol | cytosol | 3.1.3.27 | - | -
rxn20527_c0: PGP phosphatase | H2O + phosphatidylglycerolphosphate (1-oleoyl, 2-palmitoyl) => Phosphate + (2S)-2,3-dihydroxypropyl (2R)-2-(hexadecanoyloxy)-3-[(9Z)-octadec-9-enoyloxy]propyl phosphate | cytosol | 3.1.3.27 | - | -
rxn36936_c0: phosphatidylglycerol phosphatase | H2O + phosphatidylglycerolphosphate (1,2-di-stearoyl) => Phosphate + phosphatidylglycerol (dioctadecanoyl, n-C18:0) | cytosol | 3.1.3.27 | - | -
rxn36937_c0: phosphatidylglycerol phosphatase | H2O + 1,2-dipalmitoyl-phosphatidylglycerol-phosphate => Phosphate + (2R)-2,3-bis(hexadecanoyloxy)propyl (2S)-2,3-dihydroxypropyl phosphate | cytosol | 3.1.3.27 | - | -
rxn36938_c0: phosphatidylglycerol phosphatase | H2O + Phosphatidylglycerophosphate (dihexadec-9-enoyl, n-C16:1) => Phosphate + phosphatidylglycerol (dihexadec-9-enoyl, n-C16:1) | cytosol | 3.1.3.27 | - | -